Cardiolipin Biosynthesis CL(a-15:0/i-15:0/17:0/18:0) (SMP0400078)

Organism: Homo sapiens
Category: Metabolite Pathway / Metabolic

Description:
Cardiolipin (CL) is an important component of the inner mitochondrial membrane where it constitutes about 20% of the total lipid composition. It is essential for the optimal function of numerous enzymes that are involved in mitochondrial energy metabolism (Wikipedia). Cardiolipin biosynthesis occurs mainly in the mitochondria, but there also exists an alternative synthesis route for CDP-diacylglycerol that takes place in the endoplasmic reticulum. This second route may supplement this pathway. All membrane-localized enzymes are coloured dark green in the image. First, dihydroxyacetone phosphate (or glycerone phosphate) from glycolysis is used by the cytosolic enzyme glycerol-3-phosphate dehydrogenase [NAD(+)] to synthesize sn-glycerol 3-phosphate. Second, the mitochondrial outer membrane enzyme glycerol-3-phosphate acyltransferase esterifies an acyl-group to the sn-1 position of sn-glycerol 3-phosphate to form 1-acyl-sn-glycerol 3-phosphate (lysophosphatidic acid or LPA). Third, the enzyme 1-acyl-sn-glycerol-3-phosphate acyltransferase converts LPA into phosphatidic acid (PA or 1,2-diacyl-sn-glycerol 3-phosphate) by esterifying an acyl-group to the sn-2 position of the glycerol backbone. PA is then transferred to the inner mitochondrial membrane to continue cardiolipin synthesis. Fourth, magnesium-dependent phosphatidate cytidylyltransferase catalyzes the conversion of PA into CDP-diacylglycerol. Fifth, CDP-diacylglycerol--glycerol-3-phosphate 3-phosphatidyltransferase synthesizes phosphatidylglycerophosphate (PGP). Sixth, phosphatidylglycerophosphatase and protein-tyrosine phosphatase dephosphorylates PGP to form phosphatidylglycerol (PG). Last, cardiolipin synthase catalyzes the synthesis of cardiolipin by transferring a phosphatidyl group from a second CDP-diacylglycerol to PG. It requires a divalent metal cation cofactor.

Proteins:
Glycerol-3-phosphate dehydrogenase [NAD(+)], cytoplasmic (GPD1, P21695); 1-Acyl-sn-glycerol-3-phosphate acyltransferase epsilon (AGPAT5, Q9NUQ2); Phosphatidate cytidylyltransferase 2 (CDS2, O95674); CDP-diacylglycerol--glycerol-3-phosphate 3-phosphatidyltransferase, mitochondrial (PGS1, Q32NB8); Phosphatidylglycerophosphatase and protein-tyrosine phosphatase 1 (PTPMT1, Q8WUK0); Cardiolipin synthase (CRLS1, Q9UJA2); Glycerol-3-phosphate acyltransferase

Genes in the diagram:
GPAM

Metabolites:
Anteisopentadecanoyl-CoA; CDP-DG(a-15:0/i-15:0); Coenzyme A; Cytidine monophosphate; Cytidine triphosphate; Dihydroxyacetone phosphate; Glycerol 3-phosphate; Hydrogen Ion; Isopentadecanoyl-CoA; NAD; NADH; PG(16:0/16:0); Phosphate; Pyrophosphate; Water

Reactions among these elements:
1. Dihydroxyacetone phosphate + NADH => Glycerol 3-phosphate + NAD; catalyst: Glycerol-3-phosphate dehydrogenase [NAD(+)], cytoplasmic (GPD1)

References:
PMID 16678169, PMID 21173190, PMID 22409430, PMID 16460752, PMID 24549054, PMID 7772607, PMID 14702039, PMID 17974005